1531429.0 (lanl/friendlyNets): Histidine metabolism
Organism: Berryella intestinalis
6 reactions and 7 genes.
The model file names no subsystems; reactions are grouped by the subsystem or pathway that their identifiers have in BiGG, VMH, KEGG or MetaCyc, so a group may be only a fragment of its pathway.

reaction | equation | compartment | EC | gene rule | PMID
rxn02320_c0: 5-Amino-2-oxopentanoate:2-oxoglutarate aminotransferase | 2-Oxoglutarate + L-histidinol-phosphate <-> imidazole acetol-phosphate + L-Glutamate | cytosol | 2.6.1.9 | AJC11571.1 | -
rxn02834_c0: Phosphoribosyl-ATP pyrophosphohydrolase | Phosphoribosyl-ATP + H2O -> PPi + 2 H+ + Phosphoribosyl-AMP | cytosol | 3.6.1.31 | AJC12250.1 or AJC11576.1 | -
rxn02835_c0: 1-(5-phospho-D-ribosyl)-AMP 1,6-hydrolase | Phosphoribosyl-AMP + H2O <-> phosphoribosylformiminoaicar-phosphate | cytosol | 3.5.4.19 | AJC11576.1 | -
rxn03175_c0: N-(5'-Phospho-D-ribosylformimino)-5-amino-1- (5''-phospho-D-ribosyl)-4-imidazolecarboxamide ketol-isomerase | H+ + phosphoribosylformiminoaicar-phosphate <-> phosphoribulosylformimino-AICAR-phosphate | cytosol | 5.3.1.16 | AJC11574.1 | -
rxn03135_c0: Imidazole-glycerol-3-phosphate synthase | L-Glutamine + phosphoribulosylformimino-AICAR-phosphate -> D-erythro-imidazol-glycerol-phosphate + L-Glutamate + 2 H+ + AICAR | cytosol | 2.4.2.-, 4.1.3.-, 4.3.2.10 | AJC11575.1 or AJC11573.1 | -
rxn02473_c0: D-erythro-1-(Imidazol-4-yl)glycerol 3-phosphate hydro-lyase | D-erythro-imidazol-glycerol-phosphate -> H2O + imidazole acetol-phosphate | cytosol | 4.2.1.19 | AJC11572.1 | -